Phospholipid Biosynthesis CL(10:0/16:1(9Z)/10:0/16:1(9Z)) (SMP0562094)

Organism: Escherichia coli O157:H7
Category: Metabolite Pathway / Metabolic

Description:
Phospholipids are membrane components in E. coli. The major phospholipids of E. coli are phosphatidylethanolamine, phosphatidylglycerol, and cardiolipin. All phospholipids contain sn-glycerol-3-phosphate esterified with fatty acids at the sn-1 and sn-2 positions. The reaction starts from a glycerone phosphate (dihydroxyacetone phosphate) produced in glycolysis. The glycerone phosphate is transformed into an sn-glycerol 3-phosphate (glycerol 3 phosphate) by NADPH-driven glycerol-3-phosphate dehydrogenase. sn-Glycerol 3-phosphate is transformed to a 1-acyl-sn-glycerol 3-phosphate (lysophosphatidic acid). This can be achieved by an sn-glycerol-3-phosphate acyltransferase that interacts either with a long-chain acyl-CoA or with an acyl-[acp]. The 1-acyl-sn-glycerol 3-phosphate is transformed into a 1,2-diacyl-sn-glycerol 3-phosphate (phosphatidic acid) through a 1-acylglycerol-3-phosphate O-acyltransferase. This compound is then converted into a CPD-diacylglycerol through a CTP phosphatidate cytididyltransferase. CPD-diacylglycerol can be transformed either into an L-1-phosphatidylserine or an L-1-phosphatidylglycerol-phosphate through a phosphatidylserine synthase or a phosphatidylglycerophosphate synthase, respectively. The L-1-phosphatidylserine transforms into L-1-phosphatidylethanolamine through a phosphatidylserine decarboxylase. On the other hand, L-1-phosphatidylglycerol-phosphate gets transformed into an L-1-phosphatidyl-glycerol through a phosphatidylglycerophosphatase. These 2 products combine to produce a cardiolipin and an ethanolamine. The L-1 phosphatidyl-glycerol can also interact with cardiolipin synthase resulting in a glycerol and a cardiolipin.

References:
PMID 8041620, PMID 9278503, PMID 16738553, PMID 10074094, PMID 6251087, PMID 6997313, PMID 1557036, PMID 2995358, PMID 2002065, PMID 9205837, PMID 3042771, PMID 7610040, PMID 3003065, PMID 8195097, PMID 9097040, PMID 2846511, PMID 8940025